Cardiolipin Biosynthesis CL(8:0/12:0/14:0/15:0) (SMP0227049)

Organism: Homo sapiens
Category: Metabolite Pathway / Metabolic

Summary:
Cardiolipin (CL) is an important component of the inner mitochondrial membrane where it constitutes about 20% of the total lipid composition. It is essential for the optimal function of numerous enzymes that are involved in mitochondrial energy metabolism (Wikipedia). Cardiolipin biosynthesis occurs mainly in the mitochondria, but there also exists an alternative synthesis route for CDP-diacylglycerol that takes place in the endoplasmic reticulum. This second route may supplement this pathway. All membrane-localized enzymes are coloured dark green in the image. First, dihydroxyacetone phosphate (or glycerone phosphate) from glycolysis is used by the cytosolic enzyme glycerol-3-phosphate dehydrogenase [NAD(+)] to synthesize sn-glycerol 3-phosphate. Second, the mitochondrial outer membrane enzyme glycerol-3-phosphate acyltransferase esterifies an acyl-group to the sn-1 position of sn-glycerol 3-phosphate to form 1-acyl-sn-glycerol 3-phosphate (lysophosphatidic acid or LPA). Third, the enzyme 1-acyl-sn-glycerol-3-phosphate acyltransferase converts LPA into phosphatidic acid (PA or 1,2-diacyl-sn-glycerol 3-phosphate) by esterifying an acyl-group to the sn-2 position of the glycerol backbone. PA is then transferred to the inner mitochondrial membrane to continue cardiolipin synthesis. Fourth, magnesium-dependent phosphatidate cytidylyltransferase catalyzes the conversion of PA into CDP-diacylglycerol. Fifth, CDP-diacylglycerol--glycerol-3-phosphate 3-phosphatidyltransferase synthesizes phosphatidylglycerophosphate (PGP). Sixth, phosphatidylglycerophosphatase and protein-tyrosine phosphatase dephosphorylates PGP to form phosphatidylglycerol (PG). Last, cardiolipin synthase catalyzes the synthesis of cardiolipin by transferring a phosphatidyl group from a second CDP-diacylglycerol to PG. It requires a divalent metal cation cofactor.

Reactions among these elements:
1. Dihydroxyacetone phosphate + NADH => Glycerol 3-phosphate + NAD; enzyme: Glycerol-3-phosphate dehydrogenase [NAD(+)], cytoplasmic (GPD1)
2. Octanoyl-CoA + Glycerol 3-phosphate => Coenzyme A + LysoPA(8:0/0:0); enzyme: Glycerol-3-phosphate acyltransferase (GPAM)
3. LysoPA(8:0/0:0) + Lauroyl-CoA => Coenzyme A + PA(8:0/12:0); enzyme: 1-Acyl-sn-glycerol-3-phosphate acyltransferase epsilon

Proteins:
Glycerol-3-phosphate dehydrogenase [NAD(+)], cytoplasmic (GPD1, P21695); 1-Acyl-sn-glycerol-3-phosphate acyltransferase epsilon (AGPAT5, Q9NUQ2); Phosphatidate cytidylyltransferase 2 (CDS2, O95674); CDP-diacylglycerol--glycerol-3-phosphate 3-phosphatidyltransferase, mitochondrial (PGS1, Q32NB8); Phosphatidylglycerophosphatase and protein-tyrosine phosphatase 1 (PTPMT1, Q8WUK0); Cardiolipin synthase (CRLS1, Q9UJA2); Glycerol-3-phosphate acyltransferase

Genes in the diagram:
GPAM

Metabolites:
CDP-DG(14:0/15:0); Coenzyme A; Cytidine monophosphate; Cytidine triphosphate; Dihydroxyacetone phosphate; Glycerol 3-phosphate; Hydrogen Ion; Lauroyl-CoA; LysoPA(8:0/0:0); NAD; NADH; Octanoyl-CoA; PA(8:0/12:0); PG(16:0/16:0); Phosphate; Pyrophosphate; Water

References:
PMID 16678169, PMID 21173190, PMID 22409430, PMID 16460752, PMID 24549054, PMID 7772607, PMID 14702039, PMID 17974005